Pathway: Valine, leucine and isoleucine degradation - Yersinia pestis Nepal516 (biovar Antiqua)
KEGG pathway ypn00280
Organism: Yersinia pestis Nepal516 (biovar Antiqua) (Prokaryotes > Bacteria > Enterobacteria > Yersinia)
Derived from the reference map by orthology, which does not show that the pathway is active here.
Class: Metabolism > Amino acid metabolism

## Reactions
L-Leucine <=> 4-Methyl-2-oxopentanoate. L-Leucine + 2-Oxoglutarate <=> 4-Methyl-2-oxopentanoate + L-Glutamate (R01090, EC 2.6.1.42). Catalysed by branched-chain amino acid aminotransferase: YPN_0068.
Enzyme N6-(dihydrolipoyl)lysine => Enzyme N6-(lipoyl)lysine. Enzyme N6-(dihydrolipoyl)lysine + NAD+ <=> Enzyme N6-(lipoyl)lysine + NADH + H+ (R07618, EC 1.8.1.4). Catalysed by dihydrolipoyl dehydrogenase: YPN_0050, YPN_0671.
2-Methylbut-2-enoyl-CoA => (2S,3S)-3-Hydroxy-2-methylbutanoyl-CoA. (2S,3S)-3-Hydroxy-2-methylbutanoyl-CoA <=> 2-Methylbut-2-enoyl-CoA + H2O (R04204, EC 4.2.1.17). Catalysed by 3-hydroxyacyl-CoA dehydrogenase / enoyl-CoA hydratase / 3-hydroxybutyryl-CoA epimerase: YPN_2200; 3-hydroxyacyl-CoA dehydrogenase / enoyl-CoA hydratase / 3-hydroxybutyryl-CoA epimerase / enoyl-CoA isomerase: YPN_0198.
(2S,3S)-3-Hydroxy-2-methylbutanoyl-CoA <=> 2-Methylacetoacetyl-CoA. (2S,3S)-3-Hydroxy-2-methylbutanoyl-CoA + NAD+ <=> 2-Methylacetoacetyl-CoA + NADH + H+ (R04203, EC 1.1.1.35). Catalysed by 3-hydroxyacyl-CoA dehydrogenase / enoyl-CoA hydratase / 3-hydroxybutyryl-CoA epimerase: YPN_2200; 3-hydroxyacyl-CoA dehydrogenase / enoyl-CoA hydratase / 3-hydroxybutyryl-CoA epimerase / enoyl-CoA isomerase: YPN_0198.
2-Methylacetoacetyl-CoA => Propanoyl-CoA + Acetyl-CoA. Propanoyl-CoA + Acetyl-CoA <=> CoA + 2-Methylacetoacetyl-CoA (R00927, EC 2.3.1.16). Catalysed by acetyl-CoA acyltransferase: YPN_0197, YPN_2201.
Acetyl-CoA <=> Acetoacetyl-CoA. 2 Acetyl-CoA <=> CoA + Acetoacetyl-CoA (R00238, EC 2.3.1.16). Catalysed by acetyl-CoA acyltransferase: YPN_0197, YPN_2201.
Acetyl-CoA + Acetoacetyl-CoA => (S)-3-Hydroxy-3-methylglutaryl-CoA. (S)-3-Hydroxy-3-methylglutaryl-CoA + CoA <=> Acetyl-CoA + H2O + Acetoacetyl-CoA (R01978, EC 2.3.3.10). Catalysed by hydroxymethylglutaryl-CoA synthase: YPN_2521.
2-Methylprop-2-enoyl-CoA => (S)-3-Hydroxyisobutyryl-CoA. 2-Methylprop-2-enoyl-CoA + H2O <=> (S)-3-Hydroxyisobutyryl-CoA (R04224, EC 4.2.1.17). Catalysed by 3-hydroxyacyl-CoA dehydrogenase / enoyl-CoA hydratase / 3-hydroxybutyryl-CoA epimerase: YPN_2200; 3-hydroxyacyl-CoA dehydrogenase / enoyl-CoA hydratase / 3-hydroxybutyryl-CoA epimerase / enoyl-CoA isomerase: YPN_0198.
3-Methylcrotonyl-CoA <=> 3-Hydroxyisovaleryl-CoA. 3-Hydroxyisovaleryl-CoA <=> 3-Methylcrotonyl-CoA + H2O (R04137, EC 4.2.1.17). Catalysed by 3-hydroxyacyl-CoA dehydrogenase / enoyl-CoA hydratase / 3-hydroxybutyryl-CoA epimerase: YPN_2200; 3-hydroxyacyl-CoA dehydrogenase / enoyl-CoA hydratase / 3-hydroxybutyryl-CoA epimerase / enoyl-CoA isomerase: YPN_0198.
L-Valine <=> 3-Methyl-2-oxobutanoic acid. L-Valine + 2-Oxoglutarate <=> 3-Methyl-2-oxobutanoic acid + L-Glutamate (R01214, EC 2.6.1.42). Catalysed by branched-chain amino acid aminotransferase: YPN_0068.
2-Methyl-3-oxopropanoate => Propanoyl-CoA. 2-Methyl-3-oxopropanoate + CoA + NAD+ <=> Propanoyl-CoA + CO2 + NADH + H+ (R00922, EC 1.2.1.27). Catalysed by malonate-semialdehyde dehydrogenase (acetylating) / methylmalonate-semialdehyde dehydrogenase: YPN_1061.
L-Isoleucine <=> (S)-3-Methyl-2-oxopentanoic acid. L-Isoleucine + 2-Oxoglutarate <=> (S)-3-Methyl-2-oxopentanoic acid + L-Glutamate (R02199, EC 2.6.1.42). Catalysed by branched-chain amino acid aminotransferase: YPN_0068.
